Pathway: RNA degradation - Gardnerella vaginalis 409-05
KEGG pathway gva03018
Organism: Gardnerella vaginalis 409-05 (Prokaryotes > Bacteria > Actinomycetota > Gardnerella)
The steps and any description are KEGG's general ones. This genome's genes are matched to them by orthology.
Only part of this genome's gene assignments is listed here.
Class: Genetic Information Processing > Folding, sorting and degradation

The correct processing, quality control and turnover of cellular RNA molecules are critical to many aspects in the expression of genetic information. In eukaryotes, two major pathways of mRNA decay exist and both pathways are initiated by poly(A) shortening of the mRNA. In the 5' to 3' pathway, this is followed by decapping which then permits the 5' to 3' exonucleolytic degradation of transcripts. In the 3' to 5' pathway, the exosome, a large multisubunit complex, plays a key role. The exosome exists in archaeal cells, too. In bacteria, endoribonuclease E, a key enzyme involved in RNA decay and processing, organizes a protein complex called degradosome. RNase E or R interacts with the phosphate-dependent exoribonuclease polynucleotide phosphorylase, DEAD-box helicases, and additional factors in the RNA-degrading complex.

## Genes
- ppk1 (HMPREF0424_0084): polyphosphate kinase 1 [K00937; EC 2.7.4.1]
- gpsI (HMPREF0424_0213): guanosine pentaphosphate synthetase I/polyribonucleotide nucleotidyltransferase [K00962; EC 2.7.7.8]
- eno (HMPREF0424_0662): phosphopyruvate hydratase [K01689; EC 4.2.1.11]
- rho (HMPREF0424_0110): transcription termination factor Rho [K03628]
- dnaK (HMPREF0424_1282): molecular chaperone DnaK [K04043]
- groL (HMPREF0424_0717): chaperonin GroL [K04077; EC 5.6.1.7]
- HMPREF0424_1224: S1 RNA binding domain protein [K08300; EC 3.1.26.12]
- HMPREF0424_1150: hypothetical protein [K12574; EC 3.1.-.-]
